Cysteine and methionine metabolism in Hoylesella nanceiensis
Subsystem of 425941.89 (emmamglass/ProbioticsAndWomensHealth), a genome-scale metabolic model of Hoylesella nanceiensis. It holds 16 reactions and 16 genes.
The model file names no subsystems; reactions are grouped by the subsystem or pathway that their identifiers have in BiGG, VMH, KEGG or MetaCyc, so a group may be only a fragment of its pathway.
The model names genes by KEGG entries, such as ppn:Palpr_1595. These are probably homologs, not this organism's own genes.

- L-Serine + Acetyl-CoA <=> O-Acetyl-L-serine + CoA in the cytosol. Serine Acetyltransferase (EC 2.3.1.30), encoded by ppn:Palpr_1595 or mpl:Mpal_1220.
- H2S + O-Acetyl-L-serine => Acetate + L-Cysteine in the cytosol. Cysteine Synthase (EC 2.5.1.47, 2.5.1.65), encoded by pfla:Pflav_073950 or psac:PSM36_1936.
- Mercaptopyruvate + L-Glutamate <=> 2-Oxoglutarate + L-Cysteine in the cytosol. CGT (EC 2.6.1.1, 2.6.1.3), encoded by pro:HMPREF0669_00355 or pro:HMPREF0669_01123.
- L-Cysteate + 2-Oxoglutarate <=> L-Glutamate + 3-Sulfopyruvate in the cytosol. L-Cysteate:2-oxoglutarate aminotransferase (EC 2.6.1.1), encoded by pro:HMPREF0669_00355 or pro:HMPREF0669_01123.
- 3-Sulfinoalanine + 2-Oxoglutarate <=> 3-Sulfinopyruvate + L-Glutamate in the cytosol. 3-Sulfino-L-Alanine:2-Oxoglutarate Aminotransferase (EC 2.6.1.1), encoded by pro:HMPREF0669_00355 or pro:HMPREF0669_01123.
- 4-methylthio 2-oxobutyrate + L-Glutamate <=> 2-Oxoglutarate + L-Methionine in the cytosol. 2-keto-4-methylthiobutyrate transamination (EC 2.6.1.5, 2.6.1.57), encoded by mdv:C5Q96_00430.
- L-Methionine + trdox + H2O <=> L-Methionine S-oxide + trdrd in the cytosol. L-methionine:oxidized-thioredoxin S-oxidoreductase (EC 1.8.4.13, 1.8.4.14), encoded by pro:HMPREF0669_01290.
- H2O + ATP + L-Methionine => Phosphate + PPi + S-Adenosyl-L-methionine + H+ in the cytosol. Methionine Adenosyltransferase (EC 2.5.1.6), encoded by pro:HMPREF0669_00664.
- DNA cytosine + S-Adenosyl-L-methionine <=> DNA 5-methylcytosine + S-Adenosyl-homocysteine + H+ in the cytosol. DNA (cytosine-5-)-methyltransferase (EC 2.1.1.37), encoded by ank:AnaeK_3948.
- H2O + S-Adenosyl-homocysteine <=> S-Ribosylhomocysteine + Adenine in the cytosol. S-Adenosyl-L-homocysteine homocysteinylribohydrolase (EC 3.2.2.9), encoded by pro:HMPREF0669_01523.
- 5-Methylthioadenosine + H2O <=> 5-Methylthio-D-ribose + Adenine in the cytosol. 5'-methylthioadenosine nucleosidase (EC 3.2.2.16, 3.2.2.9), encoded by pro:HMPREF0669_01523.
- H2O + L-Methionine => MTTL + NH3 + 2-Oxobutyrate in the cytosol. L-Methionine methanethiol-lyase (deaminating) (EC 4.4.1.11), encoded by cbi:CLJ_B0032.
- Homocysteine + 5-Methyltetrahydrofolate <=> L-Methionine + Tetrahydrofolate in the cytosol. 5-Methyltetrahydrofolate:L-homocysteine S-methyltransferase (EC 2.1.1.13), encoded by daa:AKL17_2636.
- (2R)-3-Sulfolactate + NAD <=> 3-Sulfopyruvate + NADH + H+ in the cytosol. (R)-2-hydroxyacid:NAD+ oxidoreductase (EC 1.1.1.272, 1.1.1.337), encoded by pro:HMPREF0669_01467.
- H2O + L-Cysteine => NH3 + Pyruvate + H+ + H2S in the cytosol. L-Cysteine Hydrogen-Sulfide-Lyase (Deaminating; Pyruvate-Forming) (EC 4.1.99.1, 4.4.1.1, 4.4.1.28), encoded by mvu:Metvu_0638.
- L-Serine <=> Dehydroalanine + H2O in the cytosol. L-Serine hydro-lyase (deaminating) (EC 4.3.1.17), encoded by pmz:HMPREF0659_A5807.